Valine, leucine and isoleucine biosynthesis in Xylanibacter rarus
Subsystem of 1676614.3 (emmamglass/ProbioticsAndWomensHealth), a genome-scale metabolic model of Xylanibacter rarus. It holds 12 reactions and 7 genes.
The model file names no subsystems; reactions are grouped by the subsystem or pathway that their identifiers have in BiGG, VMH, KEGG or MetaCyc, so a group may be only a fragment of its pathway.
Identifiers like pdt:Prede_0817 are KEGG genes, often of other species, which seem to stand in for this genome's matching genes.

1. Dihydroxy-Acid Dehydratase, EC 4.2.1.9
   2,3-Dihydroxy-3-methylvalerate => 3MOP + H2O  (cytosol)
   Genes: pdt:Prede_0817

2. (S)-2-acetolactate pyruvate-lyase (carboxylating), EC 2.2.1.6, 4.1.3.18
   2 Pyruvate + H+ => CO2 + (2S)-2-hydroxy-2-methyl-3-oxobutanoate  (cytosol)
   Genes: pru:PRU_1076 or pru:PRU_1077

3. (R)-2,3-Dihydroxy-3-methylbutanoate:NADP+ oxidoreductase (isomerizing), EC 1.1.1.86
   NADPH + H+ + (2S)-2-hydroxy-2-methyl-3-oxobutanoate <=> NADP + (2R)-2,3-dihydroxy-3-methylbutanoate  (cytosol)
   Genes: poc:NCTC13071_00844

4. (R)-2,3-Dihydroxy-3-methylbutanoate hydro-lyase, EC 4.2.1.9
   (2R)-2,3-dihydroxy-3-methylbutanoate => 3-Methyl-2-oxobutanoate + H2O  (cytosol)
   Genes: pdt:Prede_0817

5. 2-Isopropylmalate Synthase, EC 2.3.3.13, 4.1.3.12
   H2O + Acetyl-CoA + 3-Methyl-2-oxobutanoate => 2-Isopropylmalate + CoA + H+  (cytosol)
   Genes: cbe:Cbei_2175 or acel:acsn021_37080

6. (S)-2-Acetolactate methylmutase, EC 1.1.1.86, 5.4.99.3
   (2S)-2-hydroxy-2-methyl-3-oxobutanoate <=> 2-Oxo-3-hydroxyisovalerate  (cytosol)
   Genes: poc:NCTC13071_00844

7. (R)-2,3-Dihydroxy-3-methylbutanoate:NADP+ oxidoreductase, EC 1.1.1.86
   NADP + 2,3-Dihydroxy-isovalerate <=> NADPH + H+ + 2-Oxo-3-hydroxyisovalerate  (cytosol)
   Genes: poc:NCTC13071_00844

8. (2R,3S)-3-isopropylmalate:NAD+ oxidoreductase, EC 1.1.1.85
   3-Isopropylmalate + NAD <=> 2-isopropyl-3-oxosuccinate + NADH + H+  (cytosol)
   Genes: bdo:EL88_03015

9. (2R,3S)-3-methylmalate:NAD+ oxidoreductase, EC 1.1.1.85
   D-erythro-3-Methylmalate + NAD => NADH + CO2 + 2-Oxobutyrate  (cytosol)
   Genes: bdo:EL88_03015

10. Acetolactate Synthase, EC 2.2.1.6
   Pyruvate + H+ + 2-Oxobutyrate <=> CO2 + 2-Aceto-2-hydroxybutanoate  (cytosol)
   Genes: pru:PRU_1076 or pru:PRU_1077

11. (S)-2-Aceto-2-hydroxybutanoate:NADP+ oxidoreductase (isomerizing), EC 1.1.1.86, 5.4.99.3
   2-Aceto-2-hydroxybutanoate <=> (R)-3-Hydroxy-3-methyl-2-oxopentanoate  (cytosol)
   Genes: poc:NCTC13071_00844

12. (R)-2,3-Dihydroxy-3-methylpentanoate:NADP+ oxidoreductase, EC 1.1.1.86
   NADP + 2,3-Dihydroxy-3-methylvalerate <=> NADPH + H+ + (R)-3-Hydroxy-3-methyl-2-oxopentanoate  (cytosol)
   Genes: poc:NCTC13071_00844

Genes: pdt:Prede_0817, pru:PRU_1076, pru:PRU_1077, bdo:EL88_03015, poc:NCTC13071_00844, cbe:Cbei_2175, acel:acsn021_37080